De Novo Triacylglycerol Biosynthesis TG(16:1(9Z)/18:3(9Z,12Z,15Z)/22:4(7Z,10Z,13Z,16Z)) (SMP0089633, PW090653)

Organism: Rattus norvegicus
Category: Metabolic

Summary
A triglyceride (TG, triacylglycerol, TAG, or triacylglyceride) is an ester derived from glycerol and three fatty acids. Triglycerides are the main constituents of body fat in humans and other animals, as well as vegetable fat. They are also present in the blood to enable the bidirectional transference of adipose fat and blood glucose from the liver, and are a major component of human skin oils (Wikipedia). De novo biosynthesis of triglycerides is also known as the phosphatidic acid pathway, and it is mainly associated with the liver and adipose tissue. All membrane-localized enzymes are coloured dark green in the image. First, dihydroxyacetone phosphate (or glycerone phosphate) from glycolysis is used by the cytosolic enzyme glycerol-3-phosphate dehydrogenase [NAD(+)] to synthesize sn-glycerol 3-phosphate. Second, the mitochondrial outer membrane enzyme glycerol-3-phosphate acyltransferase esterifies an acyl-group to the sn-1 position of sn-glycerol 3-phosphate to form 1-acyl-sn-glycerol 3-phosphate (lysophosphatidic acid or LPA). The next three steps are localized to the endoplasmic reticulum membrane. The enzyme 1-acyl-sn-glycerol-3-phosphate acyltransferase converts LPA into phosphatidic acid (1,2-diacyl-sn-glycerol 3-phosphate) by esterifying an acyl-group to the sn-2 position of the glycerol backbone. Next, magnesium-dependent phosphatidate phosphatase catalyzes the conversion of phosphatidic acid into diacylglycerol. Last, the enzyme diacylglycerol O-acyltransferase synthesizes triacylglycerol from diacylglycerol and a fatty acyl-CoA.

Reactions and transport
1. NADH + Dihydroxyacetone phosphate + Hydrogen Ion => NAD + Glycerol 3-phosphate; catalyst: Glycerol-3-phosphate dehydrogenase [NAD(+)], cytoplasmic (Gpd1l)
2. Palmitoleyl-CoA + Glycerol 3-phosphate => Coenzyme A + LPA(16:1(9Z)/0:0); catalyst: Glycerol-3-phosphate acyltransferase 2, mitochondrial (Gpat2)
3. Transport: LPA(16:1(9Z)/0:0) [Mitochondrial Outer Membrane] => LPA(16:1(9Z)/0:0) [Endoplasmic Reticulum Membrane]
4. LPA(16:1(9Z)/0:0) + alpha-Linolenoyl-CoA => Coenzyme A + PA(16:1(9Z)/18:3(9Z,12Z,15Z)); catalyst: 1-acylglycerol-3-phosphate O-acyltransferase 1
5. Water + PA(16:1(9Z)/18:3(9Z,12Z,15Z)) => DG(16:1(9Z)/18:3(9Z,12Z,15Z)/0:0) + Phosphate; catalyst: Lipin 2
6. DG(16:1(9Z)/18:3(9Z,12Z,15Z)/0:0) + Adrenoyl-CoA => Coenzyme A + TG(16:1(9Z)/18:3(9Z,12Z,15Z)/22:4(7Z,10Z,13Z,16Z)); catalyst: Diacylglycerol O-acyltransferase (Dgat1)

Linked pathways
Glycolysis via Dihydroxyacetone phosphate

Proteins
Glycerol-3-phosphate dehydrogenase [NAD(+)] (Gpd1l, D3ZAP9); Glycerol-3-phosphate acyltransferase 2, mitochondrial (Gpat2, D3ZI76); 1-acylglycerol-3-phosphate O-acyltransferase 1; Lipin 2; Diacylglycerol O-acyltransferase 1 (Dgat1, Q9ERM3)

Metabolites
Adrenoyl-CoA; Coenzyme A; DG(16:1(9Z)/18:3(9Z,12Z,15Z)/0:0); Dihydroxyacetone phosphate; Glycerol 3-phosphate; Hydrogen Ion; LPA(16:1(9Z)/0:0); NAD; NADH; PA(16:1(9Z)/18:3(9Z,12Z,15Z)); Palmitoleyl-CoA; Phosphate; TG(16:1(9Z)/18:3(9Z,12Z,15Z)/22:4(7Z,10Z,13Z,16Z)); Water; alpha-Linolenoyl-CoA